Pathway: Sulfur cycle - Fusarium musae
KEGG pathway fmu01320
Organism: Fusarium musae (Eukaryotes > Fungi > Ascomycetes > Sordariomycetes)
The steps and any description are KEGG's general ones. This genome's genes are matched to them by orthology.
Class: Pathway map

Assimilatory sulfate reduction, sulfate => H2S (module M00176, complete in this genome):
Step 1: Sulfate => Adenylyl sulfate. ATP + Sulfate <=> Diphosphate + Adenylyl sulfate (R00529, EC 2.7.7.4). Catalysed by sulfate adenylyltransferase: MET3 (J7337_008814).
Step 2: Adenylyl sulfate => 3'-Phosphoadenylyl sulfate. ATP + Adenylyl sulfate <=> ADP + 3'-Phosphoadenylyl sulfate (R00509, EC 2.7.1.25). Catalysed by adenylylsulfate kinase: J7337_000567.
Step 3: 3'-Phosphoadenylyl sulfate => Sulfite. Thioredoxin + 3'-Phosphoadenylyl sulfate <=> Thioredoxin disulfide + Sulfite + Adenosine 3',5'-bisphosphate (R02021, EC 1.8.4.8). Catalysed by phosphoadenosine phosphosulfate reductase: J7337_008546.
Step 4: Sulfite => Hydrogen sulfide. Hydrogen sulfide + 3 NADP+ + 3 H2O <=> Sulfite + 3 NADPH + 3 H+ (R00858, EC 1.8.1.2). Catalysed by sulfite reductase (NADPH) flavoprotein alpha-component: J7337_008477; sulfite reductase (NADPH) hemoprotein beta-component: J7337_005299.

Further reactions:
  Hydrogen sulfide => L-Cysteine. O-Acetyl-L-serine + Hydrogen sulfide <=> L-Cysteine + Acetate (R00897, EC 2.5.1.47). Catalysed by cysteine synthase: CYS12 (J7337_001309), CYS17 (J7337_002470); O-acetylhomoserine/O-acetylserine sulfhydrylase: J7337_000465, FUB7 (J7337_003441), J7337_006054, J7337_006059.

Modules complete in this genome:
  Assimilatory sulfate reduction, sulfate => H2S (M00176)
